Histidine metabolism in Apilactobacillus kunkeei
Subsystem of Lactobacillus kunkeei strain LAla (Tjmoutinho/Lactobacillus), a genome-scale metabolic model of Apilactobacillus kunkeei. It holds 3 reactions and 3 genes.
The model file names no subsystems; reactions are grouped by the subsystem or pathway that their identifiers have in BiGG, VMH, KEGG or MetaCyc, so a group may be only a fragment of its pathway.

- H2O + N-Formyl-L-aspartate <=> L-Aspartate + Formate in the cytosol. N-Formyl-L-aspartate amidohydrolase (EC 3.5.1.15, 3.5.1.8), encoded by 148814_._9_._peg_._477.
- L-Glutamate + Formamide => H2O + N-Formimino-L-glutamate in the cytosol. N-Formimino-L-glutamate formiminohydrolase (EC 3.5.3.8), encoded by 148814_._9_._peg_._1290.
- L-Glutamate + 5-Formiminotetrahydrofolate <=> Tetrahydrofolate + N-Formimino-L-glutamate in the cytosol. 5-Formiminotetrahydrofolate:L-glutamate N-formiminotransferase (EC 2.1.2.5), encoded by 148814_._9_._peg_._708.

Genes: 148814_._9_._peg_._477, 148814_._9_._peg_._1290, 148814_._9_._peg_._708